Path2Models BMID000000140592: Lipopolysaccharide biosynthesis
Organism: Roseburia hominis (strain DSM 16839 / NCIMB 14029 / A2-183)
5 reactions and 3 genes.
The model assigns no subsystems; reactions are grouped by the KEGG pathway of their KEGG reaction, so a group may be only a fragment of its pathway. Arrows are two-way because the pipeline did not curate directions.

reaction | equation | compartment | EC | gene rule | PMID
MNXR4759_i: D-glycero-beta-D-manno-heptose-7-phosphate aldose-ketose-isomerase | sedoheptulose 7-phosphate(2-) ⇌ D-glycero-beta-D-manno-heptose 7-phosphate | intracellular | 5.3.1.28 | RHOM_RS00920 | -
MNXR2786_i: D-glycero-beta-D-manno-heptose 1,7-bisphosphate 7-phosphohydrolase | D-glycero-beta-D-manno-heptose 1,7-bisphosphate + H2O ⇌ D-glycero-beta-D-manno-heptose 1-phosphate + phosphate | intracellular | 3.1.3.82 | RHOM_RS18085 | -
MNXR9090_i: ATP:D-glycero-alpha-D-manno-heptose 7-phosphate 1-phosphotransferase | H(+) + D-glycero-alpha-D-manno-heptose 1,7-bisphosphate + ADP ⇌ ATP + D-glycero-alpha-D-manno-heptose 7-phosphate | intracellular | 2.7.1.168 | RHOM_RS00865 | -
MNXR19003_i: D-glycero-alpha-D-manno-heptose 7-phosphate aldose-ketose-isomerase | sedoheptulose 7-phosphate(2-) ⇌ D-glycero-alpha-D-manno-heptose 7-phosphate | intracellular | 5.3.1.28 | RHOM_RS00920 | -
MNXR9056_i: D-glycero-alpha-D-manno-heptose 1,7-bisphosphate 7-phosphohydrolase | H2O + D-glycero-alpha-D-manno-heptose 1,7-bisphosphate ⇌ D-glycero-alpha-D-manno-heptose 1-phosphate + phosphate | intracellular | 3.1.3.83 | RHOM_RS18085 | -